One subsystem of Cytophaga_hutchinsonii_ATCC_33406_SEED_model (yw595/SEED), a genome-scale metabolic model of Cytophaga hutchinsonii ATCC 33406: 34 reactions and 26 genes.

reaction | equation | compartment | EC | gene rule | PMID
(3R)-3-Hydroxydecanoyl-[acyl-carrier-protein]:NADP+ oxidoreductase | NADP + (R)-3-Hydroxydecanoyl-[acyl-carrier protein] <=> NADPH + H+ + 3-oxodecanoyl-acp | cytosol | 1.1.1.100 | (peg.1043) or (peg.2029) or (peg.2032) or (peg.2038) or (peg.314) or (peg.365) | -
(3R)-3-Hydroxybutanoyl-[acyl-carrier-protein] hydro-lyase | (R)-3-Hydroxydecanoyl-[acyl-carrier protein] <=> H2O + (2E)-Decenoyl-[acp] | cytosol | 2.3.1.85 | (peg.925) or (peg.992) | -
Decanoyl-[acyl-carrier protein]:malonyl-CoA | NADH + H+ + (2E)-Decenoyl-[acp] => NAD + Decanoyl-ACP | cytosol | 1.3.1.9 | (peg.1048) or (peg.2877) | -
Decanoyl-[acyl-carrier protein]:malonyl-[acyl-carrier-protein] | H+ + Decanoyl-ACP + Malonyl-acyl-carrierprotein- => CO2 + 3-oxododecanoyl-acp + ACP | cytosol | 2.3.1.41 | (peg.1331 and peg.1543) or (peg.1331 and peg.1811) or (peg.1507 and peg.1543) or (peg.1507 and peg.1811) or (peg.1543 and peg.2030) or (peg.1543 and peg.2033) or (peg.1543 and peg.2746) or (peg.1543 and peg.366) or (peg.1811 and peg.2030) or (peg.1811 and peg.2033) or (peg.1811 and peg.2746) or (peg.1811 and peg.366) | -
(3R)-3-Hydroxydodecanoyl-[acyl-carrier-protein]:NADP+ oxidoreductase | NADP + D-3-Hydroxydodecanoyl-[acp] <=> NADPH + H+ + 3-oxododecanoyl-acp | cytosol | 1.1.1.100 | (peg.1043) or (peg.2029) or (peg.2032) or (peg.2038) or (peg.314) or (peg.365) | -
[Acyl-carrier-protein] 4'-pantetheine-phosphohydrolase | H2O + ACP <=> Phosphopantetheine + apo-ACP | cytosol | 3.1.4.14 | peg.1511 | -
CoA:apo-[acyl-carrier-protein] pantetheinephosphotransferase | CoA + apo-ACP <=> Adenosine 3-5-bisphosphate + ACP | cytosol | 2.7.8.-, 2.7.8.7 | peg.2041 | -
acetyl-CoA:[acyl-carrier-protein] S-acetyltransferase | Acetyl-CoA + ACP <=> CoA + Acetyl-ACP | cytosol | 2.3.1.180 | (peg.1331 and peg.1543) or (peg.1331 and peg.1811) or (peg.1507 and peg.1543) or (peg.1507 and peg.1811) or (peg.1543 and peg.2030) or (peg.1543 and peg.2033) or (peg.1543 and peg.2746) or (peg.1543 and peg.366) or (peg.1811 and peg.2030) or (peg.1811 and peg.2033) or (peg.1811 and peg.2746) or (peg.1811 and peg.366) | -
Acyl-[acyl-carrier-protein]:malonyl-[acyl-carrier-protein] | H+ + Malonyl-acyl-carrierprotein- + Acetyl-ACP => CO2 + Acetoacetyl-ACP + ACP | cytosol | 2.3.1.41 | (peg.1331 and peg.1543) or (peg.1331 and peg.1811) or (peg.1507 and peg.1543) or (peg.1507 and peg.1811) or (peg.1543 and peg.2030) or (peg.1543 and peg.2033) or (peg.1543 and peg.2746) or (peg.1543 and peg.366) or (peg.1811 and peg.2030) or (peg.1811 and peg.2033) or (peg.1811 and peg.2746) or (peg.1811 and peg.366) | -
(3R)-3-Hydroxybutanoyl-[acyl-carrier protein]:NADP+ oxidoreductase | NADP + (R)-3-Hydroxybutanoyl-[acyl-carrier protein] <=> NADPH + H+ + Acetoacetyl-ACP | cytosol | 1.1.1.100 | (peg.1043) or (peg.2029) or (peg.2032) or (peg.2038) or (peg.314) or (peg.365) | -
malonyl-ACP:[acyl-carrier-protein] transferase | Malonyl-CoA + ACP <=> CoA + Malonyl-acyl-carrierprotein- | cytosol | 2.3.1.39 | peg.2370 | -
butyryl-[acyl-carrier protein]:malonyl-[acyl-carrier-protein] | H+ + Butyryl-ACP + Malonyl-acyl-carrierprotein- => CO2 + 3-Oxohexanoyl-[acp] + ACP | cytosol | 2.3.1.41 | (peg.1331 and peg.1543) or (peg.1331 and peg.1811) or (peg.1507 and peg.1543) or (peg.1507 and peg.1811) or (peg.1543 and peg.2030) or (peg.1543 and peg.2033) or (peg.1543 and peg.2746) or (peg.1543 and peg.366) or (peg.1811 and peg.2030) or (peg.1811 and peg.2033) or (peg.1811 and peg.2746) or (peg.1811 and peg.366) | -
(3R)-3-Hydroxyhexanoyl-[acyl-carrier-protein]:NADP+ oxidoreductase | NADP + D-3-Hydroxyhexanoyl-[acp] <=> NADPH + H+ + 3-Oxohexanoyl-[acp] | cytosol | 1.1.1.100 | (peg.1043) or (peg.2029) or (peg.2032) or (peg.2038) or (peg.314) or (peg.365) | -
Tetradecanoyl-[acyl-carrier protein]:malonyl-[acyl-carrier-protein] | H+ + Myristoyl-ACP + Malonyl-acyl-carrierprotein- => CO2 + 3-oxohexadecanoyl-acp + ACP | cytosol | 2.3.1.41 | (peg.1331 and peg.1543) or (peg.1331 and peg.1811) or (peg.1507 and peg.1543) or (peg.1507 and peg.1811) or (peg.1543 and peg.2030) or (peg.1543 and peg.2033) or (peg.1543 and peg.2746) or (peg.1543 and peg.366) or (peg.1811 and peg.2030) or (peg.1811 and peg.2033) or (peg.1811 and peg.2746) or (peg.1811 and peg.366) | -
(3R)-3-Hydroxypalmitoyl-[acyl-carrier-protein]:NADP+ oxidoreductase | NADP + R-3-hydroxypalmitoyl-acyl-carrierprotein- <=> NADPH + H+ + 3-oxohexadecanoyl-acp | cytosol | 1.1.1.100 | (peg.1043) or (peg.2029) or (peg.2032) or (peg.2038) or (peg.314) or (peg.365) | -
hexanoyl-[acyl-carrier protein]:malonyl-[acyl-carrier-protein] | H+ + Hexanoyl-ACP + Malonyl-acyl-carrierprotein- => CO2 + 3-oxooctanoyl-acp + ACP | cytosol | 2.3.1.41 | (peg.1331 and peg.1543) or (peg.1331 and peg.1811) or (peg.1507 and peg.1543) or (peg.1507 and peg.1811) or (peg.1543 and peg.2030) or (peg.1543 and peg.2033) or (peg.1543 and peg.2746) or (peg.1543 and peg.366) or (peg.1811 and peg.2030) or (peg.1811 and peg.2033) or (peg.1811 and peg.2746) or (peg.1811 and peg.366) | -
(3R)-3-Hydroxyoctanoyl-[acyl-carrier-protein]:NADP+ oxidoreductase | NADP + (R)-3-Hydroxyoctanoyl-[acyl-carrier protein] <=> NADPH + H+ + 3-oxooctanoyl-acp | cytosol | 1.1.1.100 | (peg.1043) or (peg.2029) or (peg.2032) or (peg.2038) or (peg.314) or (peg.365) | -
dodecanoyl-[acyl-carrier-protein]:malonyl-[acyl-carrier-protein] | H+ + Dodecanoyl-ACP + Malonyl-acyl-carrierprotein- => CO2 + 3-oxotetradecanoyl-acp + ACP | cytosol | 2.3.1.41 | (peg.1331 and peg.1543) or (peg.1331 and peg.1811) or (peg.1507 and peg.1543) or (peg.1507 and peg.1811) or (peg.1543 and peg.2030) or (peg.1543 and peg.2033) or (peg.1543 and peg.2746) or (peg.1543 and peg.366) or (peg.1811 and peg.2030) or (peg.1811 and peg.2033) or (peg.1811 and peg.2746) or (peg.1811 and peg.366) | -
(3R)-3-Hydroxytetradecanoyl-[acyl-carrier-protein]:NADP+ | NADP + HMA <=> NADPH + H+ + 3-oxotetradecanoyl-acp | cytosol | 1.1.1.100 | (peg.1043) or (peg.2029) or (peg.2032) or (peg.2038) or (peg.314) or (peg.365) | -
Octanoyl-[acyl-carrier protein]:malonyl-[acyl-carrier-protein] | H+ + Octanoyl-ACP + Malonyl-acyl-carrierprotein- => CO2 + 3-oxodecanoyl-acp + ACP | cytosol | 2.3.1.41 | (peg.1331 and peg.1543) or (peg.1331 and peg.1811) or (peg.1507 and peg.1543) or (peg.1507 and peg.1811) or (peg.1543 and peg.2030) or (peg.1543 and peg.2033) or (peg.1543 and peg.2746) or (peg.1543 and peg.366) or (peg.1811 and peg.2030) or (peg.1811 and peg.2033) or (peg.1811 and peg.2746) or (peg.1811 and peg.366) | -
(3R)-3-Hydroxybutanoyl-[acyl-carrier-protein] hydro-lyase | D-3-Hydroxyhexanoyl-[acp] <=> H2O + (2E)-Hexenoyl-[acp] | cytosol | 2.3.1.85 | (peg.925) or (peg.992) | -
Hexanoyl-[acyl-carrier protein]:malonyl-CoA | NADH + H+ + (2E)-Hexenoyl-[acp] => NAD + Hexanoyl-ACP | cytosol | 1.3.1.9 | (peg.1048) or (peg.2877) | -
(3R)-3-Hydroxypalmitoyl-[acyl-carrier-protein] hydro-lyase | R-3-hydroxypalmitoyl-acyl-carrierprotein- <=> H2O + (2E)-Hexadecenoyl-[acp] | cytosol | 2.3.1.85 | (peg.925) or (peg.992) | -
Hexadecanoyl-[acyl-carrier protein]:malonyl-CoA | NADH + H+ + (2E)-Hexadecenoyl-[acp] => NAD + hexadecanoyl-acp | cytosol | 1.3.1.9 | (peg.1048) or (peg.2877) | -
(3R)-3-Hydroxybutanoyl-[acyl-carrier-protein] hydro-lyase | (R)-3-Hydroxybutanoyl-[acyl-carrier protein] <=> H2O + But-2-enoyl-[acyl-carrier protein] | cytosol | 4.2.1.58 | (peg.925) or (peg.992) | -
Butyryl-[acyl-carrier protein]:malonyl-CoA | NADH + H+ + But-2-enoyl-[acyl-carrier protein] => NAD + Butyryl-ACP | cytosol | 1.3.1.9 | (peg.1048) or (peg.2877) | -
(3R)-3-Hydroxypalmitoyl-[acyl-carrier-protein] hydro-lyase | HMA <=> H2O + (2E)-Tetradecenoyl-[acp] | cytosol | 2.3.1.85 | (peg.925) or (peg.992) | -
Tetradecanoyl-[acyl-carrier protein]:malonyl-CoA | NADH + H+ + (2E)-Tetradecenoyl-[acp] => NAD + Myristoyl-ACP | cytosol | 1.3.1.9 | (peg.1048) or (peg.2877) | -
(3R)-3-Hydroxybutanoyl-[acyl-carrier-protein] hydro-lyase | (R)-3-Hydroxyoctanoyl-[acyl-carrier protein] <=> H2O + (2E)-Octenoyl-[acp] | cytosol | 2.3.1.85 | (peg.925) or (peg.992) | -
Octanoyl-[acyl-carrier protein]:malonyl-CoA | NADH + H+ + (2E)-Octenoyl-[acp] => NAD + Octanoyl-ACP | cytosol | 1.3.1.9 | (peg.1048) or (peg.2877) | -
(3R)-3-Hydroxybutanoyl-[acyl-carrier-protein] hydro-lyase | D-3-Hydroxydodecanoyl-[acp] <=> H2O + (2E)-Dodecenoyl-[acp] | cytosol | 2.3.1.85 | (peg.925) or (peg.992) | -
Dodecanoyl-[acyl-carrier protein]:malonyl-CoA | NADH + H+ + (2E)-Dodecenoyl-[acp] => NAD + Dodecanoyl-ACP | cytosol | 1.3.1.9 | (peg.1048) or (peg.2877) | -
Acetyl-CoA:carbon-dioxide ligase (ADP-forming) | Acetyl-CoA + Carboxybiotin-carboxyl-carrier protein <=> Malonyl-CoA + Holo-[carboxylase] | cytosol | 6.4.1.2 | peg.1444 and peg.3130 | -
biotin-carboxyl-carrier-protein:carbon-dioxide ligase (ADP-forming) | ATP + H2CO3 + Holo-[carboxylase] <=> ADP + Phosphate + H+ + Carboxybiotin-carboxyl-carrier protein | cytosol | 6.3.4.14 | peg.1541 and peg.1542 and peg.582 | -

Genes: peg.1048, peg.2877, peg.1331, peg.1543, peg.1811, peg.1507, peg.2030, peg.2033, peg.2746, peg.366, peg.1043, peg.2029, peg.2032, peg.2038, peg.314, peg.365, peg.925, peg.992, peg.1444, peg.3130, peg.1511, peg.2041, peg.1541, peg.1542, peg.582, peg.2370

Subsystem: Fatty Acid Biosynthesis FASII